# Biosynthesis of nucleotide sugars - Ruminococcus lactaris
KEGG pathway rlr01250
Organism: Ruminococcus lactaris (Prokaryotes > Bacteria > Clostridia > Mediterraneibacter)
Derived from the reference map by orthology, which does not show that the pathway is active here.
Class: Pathway map

## UDP-MurNAc biosynthesis, Fru-6P => UDP-MurNAc (module M00995, complete in this genome)
Step 1: D-Fructose 6-phosphate => D-Glucosamine 6-phosphate. L-Glutamine + D-Fructose 6-phosphate <=> L-Glutamate + D-Glucosamine 6-phosphate (R00768, EC 2.6.1.16). Catalysed by glutamine---fructose-6-phosphate transaminase (isomerizing): glmS (NQ541_02780).
Step 2: D-Glucosamine 6-phosphate => alpha-D-Glucosamine 1-phosphate. alpha-D-Glucosamine 1-phosphate <=> D-Glucosamine 6-phosphate (R02060, EC 5.4.2.10). Catalysed by phosphoglucosamine mutase: glmM (NQ541_01280).
Step 3: alpha-D-Glucosamine 1-phosphate => N-Acetyl-alpha-D-glucosamine 1-phosphate. Acetyl-CoA + alpha-D-Glucosamine 1-phosphate <=> CoA + N-Acetyl-alpha-D-glucosamine 1-phosphate (R05332, EC 2.3.1.157). Catalysed by bifunctional UDP-N-acetylglucosamine pyrophosphorylase / glucosamine-1-phosphate N-acetyltransferase: NQ541_07090.
Step 4: N-Acetyl-alpha-D-glucosamine 1-phosphate => UDP-N-acetyl-alpha-D-glucosamine. UTP + N-Acetyl-alpha-D-glucosamine 1-phosphate <=> Diphosphate + UDP-N-acetyl-alpha-D-glucosamine (R00416, EC 2.7.7.23). Catalysed by bifunctional UDP-N-acetylglucosamine pyrophosphorylase / glucosamine-1-phosphate N-acetyltransferase: NQ541_07090.
Step 5: UDP-N-acetyl-alpha-D-glucosamine => UDP-N-acetyl-3-(1-carboxyvinyl)-D-glucosamine. Phosphoenolpyruvate + UDP-N-acetyl-alpha-D-glucosamine <=> UDP-N-acetyl-3-(1-carboxyvinyl)-D-glucosamine + Orthophosphate (R00660, EC 2.5.1.7). Catalysed by UDP-N-acetylglucosamine 1-carboxyvinyltransferase: NQ541_11815.
Step 6: UDP-N-acetyl-3-(1-carboxyvinyl)-D-glucosamine => UDP-N-acetylmuramate. UDP-N-acetylmuramate + NAD+ <=> UDP-N-acetyl-3-(1-carboxyvinyl)-D-glucosamine + NADH + H+ (R03191, EC 1.3.1.98). Catalysed by UDP-N-acetylmuramate dehydrogenase: murB (NQ541_01310). Alternatively: UDP-N-acetylmuramate + NADP+ <=> UDP-N-acetyl-3-(1-carboxyvinyl)-D-glucosamine + NADPH + H+ (R03192, EC 1.3.1.98). Catalysed by UDP-N-acetylmuramate dehydrogenase: murB.

## UDP-Gal biosynthesis, Gal => UDP-Gal (module M00554, complete in this genome)
Step 1: alpha-D-Galactose => alpha-D-Galactose 1-phosphate. ATP + alpha-D-Galactose <=> ADP + alpha-D-Galactose 1-phosphate (R01092, EC 2.7.1.6). Catalysed by galactokinase: NQ541_04295.
Step 2: alpha-D-Galactose 1-phosphate => UDP-alpha-D-galactose. UDP-glucose + alpha-D-Galactose 1-phosphate <=> D-Glucose 1-phosphate + UDP-alpha-D-galactose (R00955, EC 2.7.7.12). Catalysed by UDPglucose--hexose-1-phosphate uridylyltransferase: galT (NQ541_04290).

## UDP-Galf biosynthesis, UDP-Glc => UDP-Galf (module M01004, complete in this genome)
Step 1: UDP-glucose <=> UDP-alpha-D-galactose (R00291, EC 5.1.3.2). Catalysed by UDP-glucose 4-epimerase: galE (NQ541_04275).
Step 2: UDP-alpha-D-galactose <=> UDP-alpha-D-galactofuranose (R00505, EC 5.4.99.9). Catalysed by UDP-galactopyranose mutase: glf (NQ541_09515).

## UDP-Glc biosynthesis, Glc => UDP-Glc (module M00549, partly present)
Step 1: alpha-D-Glucose => alpha-D-Glucose 6-phosphate. ATP + alpha-D-Glucose <=> ADP + alpha-D-Glucose 6-phosphate (R01786, EC 2.7.1.2). Catalysed by glucokinase: NQ541_08205.
Step 2: alpha-D-Glucose 6-phosphate => D-Glucose 1-phosphate. D-Glucose 1-phosphate <=> alpha-D-Glucose 6-phosphate (R00959, EC 5.4.2.2). Catalysed by phosphoglucomutase: NQ541_11040.
Step 3: D-Glucose 1-phosphate => UDP-glucose. Reaction R00289. No gene is listed for this step.

## Further reactions
dTDP-glucose => dTDP-4-oxo-6-deoxy-D-glucose. dTDP-glucose <=> dTDP-4-oxo-6-deoxy-D-glucose + H2O (R06513, EC 4.2.1.46). Catalysed by dTDP-glucose 4,6-dehydratase: rfbB (NQ541_02720).
UDP-N-acetyl-alpha-D-glucosamine <=> UDP-N-acetyl-D-mannosamine (R00420, EC 5.1.3.14). Catalysed by UDP-N-acetylglucosamine 2-epimerase (non-hydrolysing): wecB (NQ541_07610).
D-Glucose 1-phosphate => ADP-glucose. ATP + D-Glucose 1-phosphate <=> Diphosphate + ADP-glucose (R00948, EC 2.7.7.27). Catalysed by glucose-1-phosphate adenylyltransferase: glgD (NQ541_10765), NQ541_10770, NQ541_11840, glgD (NQ541_11845).
alpha-D-Glucose 6-phosphate <=> D-Fructose 6-phosphate (R13199, EC 5.3.1.9). Catalysed by glucose-6-phosphate isomerase: NQ541_00355.
UDP-L-arabinose <=> UDP-L-arabinofuranose (R09009, EC 5.4.99.9). Catalysed by UDP-galactopyranose mutase: glf.
D-Fructose => D-Fructose 6-phosphate. ATP + D-Fructose <=> ADP + D-Fructose 6-phosphate (R00760, EC 2.7.1.4). Catalysed by fructokinase: NQ541_00585.

## Modules complete in this genome
UDP-Gal biosynthesis, Gal => UDP-Gal (M00554)
UDP-GlcNAc biosynthesis, prokaryotes, Fru-6P => UDP-GlcNAc (M00909)
UDP-MurNAc biosynthesis, Fru-6P => UDP-MurNAc (M00995)
UDP-Galf biosynthesis, UDP-Glc => UDP-Galf (M01004)
